One subsystem of phaeogem Ectocarpus sp3 FEMALE, a genome-scale metabolic model of Ectocarpus: 11 reactions and 31 genes.

reaction | equation | compartment | EC | gene rule | PMID
ATP:acetate phosphotransferase | ATP + acetate ⇌ ADP + acetyl phosphate | cytosol | - | Ecto_sp3_F_contig974_17808_1 | -
Acetyl-CoA:orthophosphate acetyltransferase | phosphate + acetyl-CoA ⇌ acetyl phosphate + coenzyme A | cytosol | - | (Ecto_sp3_F_contig5358_13031_1) or (Ecto_sp3_F_contig7810_15961_1) | -
alcohol dehydrogenase (NAD+) | ethanol + NAD+ ⇌ NADH + H+ + acetaldehyde | cytosol | - | (Ecto_sp3_F_contig7605_15769_1 and Ecto_sp3_F_contig3896_10600_1) or (Ecto_sp3_F_contig3896_10600_1) or (Ecto_sp3_F_contig3514_9924_1) or (Ecto_sp3_F_contig6221_14252_1) or (Ecto_sp3_F_contig7605_15769_1) | -
(R)-Lactate:NAD+ oxidoreductase | (R)-lactate + NAD+ ⇌ pyruvate + NADH + H+ | cytosol | - | Ecto_sp3_F_contig1601_4114_1 | -
(S)-Malate hydro-lyase | (S)-malate ⇌ fumarate + H2O | cytosol | - | (Ecto_sp3_F_contig6569_14627_1) or (Ecto_sp3_F_contig587_13786_1) or (Ecto_sp3_F_contig4461_11570_1) or (Ecto_sp3_F_contig12186_1763_1) or (Ecto_sp3_F_contig38910_10593_1) or (Ecto_sp3_F_contig4461_11570_1 and Ecto_sp3_F_contig38910_10593_1) | -
FRD | a menaquinol + fumarate ⇌ a menaquinone + succinate | cytosol | - | (Ecto_sp3_F_contig19734_5818_1) or (Ecto_sp3_F_contig13328_2534_1) or (Ecto_sp3_F_contig477_12110_1 and Ecto_sp3_F_contig19734_5818_1) or (Ecto_sp3_F_contig16802_4525_1) | -
IDH (ambiguous) | D-threo-isocitrate + NADP+ ⇌ 2-oxoglutarate + CO2 + NADPH | cytosol | - | Ecto_sp3_F_contig4312_11317_1 | -
(S)-malate:NAD+ oxidoreductase | (S)-malate + NAD+ ⇌ oxaloacetate + NADH + H+ | cytosol | - | (Ecto_sp3_F_contig277_8281_1) or (Ecto_sp3_F_contig1238_1901_1) or (Ecto_sp3_F_contig11008_898_1) or (Ecto_sp3_F_contig8916_17087_1) or (Ecto_sp3_F_contig468_11946_1) | -
Citrate oxaloacetate-lyase ((pro-3S)-CH2COO- -> acetyl-CoA) | acetyl-CoA + H2O + oxaloacetate → citrate + coenzyme A + H+ | cytosol | - | Ecto_sp3_F_contig35403_9969_1 | -
PEP carboxylase | phosphoenolpyruvate + hydrogencarbonate → phosphate + oxaloacetate | cytosol | - | Ecto_sp3_F_contig2091_6254_1 | -
ATP:pyruvate O2-phosphotransferase | H+ + phosphoenolpyruvate + ADP → pyruvate + ATP | cytosol | - | (Ecto_sp3_F_contig5605_13404_1) or (Ecto_sp3_F_contig3600_10079_1) or (Ecto_sp3_F_contig8230_16434_1) or (Ecto_sp3_F_contig43428_11367_1) or (Ecto_sp3_F_contig127_2129_1) or (Ecto_sp3_F_contig127_2130_1) | -

Subsystem: mixed acid fermentation